One subsystem of Lachnobacterium_bovis_C6A12_[LacbovC6A12_FD]-draft (thh32/MiMiC2), a genome-scale metabolic model of Lachnobacterium bovis C6A12: 5 reactions and 2 genes.

reaction | equation | compartment | EC | gene rule | PMID
L-Glutamate:NAD+ oxidoreductase (deaminating) | H2O + NAD + L-Glutamate ⇌ H+ + NADH + 2-Oxoglutarate + NH3 | cytosol | 1.4.1.3 | - | -
L-Glutamate:NADP+ oxidoreductase (deaminating) | H2O + L-Glutamate + NADP ⇌ H+ + 2-Oxoglutarate + NH3 + NADPH | cytosol | 1.4.1.3 | scaffold00008_118667_117489 | -
L-Glutamate:ammonia ligase (ADP-forming) | ATP + L-Glutamate + NH3 → Phosphate + H+ + ADP + L-Glutamine | cytosol | 6.3.1.2 | scaffold00013_54874_56169 | -
glutamine synthetase, putative | ATP + NH3 + Undecaprenyl-diphospho-N-acetylmuramoyl-(N-acetylglucosamine)-L-alanyl-D-glutamyl-L-lysyl-D-alanyl-D-alanine → Phosphate + H+ + ADP + Undecaprenyl-diphospho-N-acetylmuramoyl-(N-acetylglucosamine)-L-alanyl-D-glutaminyl-L-lysyl-D-alanyl-D-alanine | cytosol | 6.3.1.2 | scaffold00013_54874_56169 | -
glutamine synthetase, putative | ATP + NH3 + Undecaprenyl-diphospho-N-acetylmuramoyl--N-acetylglucosamine-L-ala-D-glu-meso-2-6-diaminopimeloyl-D-ala-D-ala → Phosphate + H+ + ADP + Undecaprenyl-diphospho-N-acetylmuramoyl-(N-acetylglucosamine)-L-alanyl-D-glutaminyl-meso-2,6-diaminopimeloyl-D-alanyl-D-alanine | cytosol | 6.3.1.2 | scaffold00013_54874_56169 | -

Genes: scaffold00008_118667_117489, scaffold00013_54874_56169

Subsystem: nitrate reduction VI (assimilatory)